pfal_GII (Chenmengpin/computational-biology): Thiamine metabolism
Organism: Plasmodium falciparum 3D7
3 reactions and 5 genes.

1. transketolase, EC 2.2.1.1
   alpha-D-Ribose5-phosphate + D-Xylulose5-phosphate <=> Glyceraldehyde3-phosphate + Sedoheptulose7-phosphate  (cytosol)
   Genes: TK [PF3D7_0610800]

2. transketolase, EC 2.2.1.1
   D-Erythrose4-phosphate + D-Xylulose5-phosphate <=> D-Fructose6-phosphate + Glyceraldehyde3-phosphate  (cytosol)
   Genes: TK [PF3D7_0610800]

3. Pyruvate-dehydrogenase like reaction
   CoenzymeA + Nicotinamideadeninedinucleotide + Pyruvate => Acetyl-CoA + CO2 + Nicotinamideadeninedinucleotide-reduced  (mitochondria)
   Genes: BCKDHB [PF3D7_0504600] and LPD1 [PF3D7_1232200] and BCKDH-E2 [PF3D7_0303700] and BCKDHA [PF3D7_1312600]